One subsystem of AGORA2 Helicobacter pylori GAM264Ai, a genome-scale metabolic model of Helicobacter pylori GAM264Ai, version 2.01: 211 reactions.
Reactions are grouped by the subsystem they have in other AGORA2 strains.

1. 7-Aminoclonazepam diffusion extracellular to periplasm
   7-Aminoclonazepam [extracellular] <=> 7-Aminoclonazepam [periplasm]

2. 7-Aminoclonazepam transport, reversible, hypothetical reaction, periplasmatic
   7-Aminoclonazepam [periplasm] <=> 7-Aminoclonazepam [cytoplasm]

3. acetoacetate diffusion extracellular to periplasm
   Acetoacetate [extracellular] <=> Acetoacetate [periplasm]

4. Acetoacetate Transport via Proton Symport, periplasmatic
   Acetoacetate [periplasm] + H+ [periplasm] <=> Acetoacetate [cytoplasm] + H+ [cytoplasm]

5. acetate diffusion extracellular to periplasm
   Acetate [extracellular] <=> Acetate [periplasm]

6. acetate transporter, periplasmatic
   Acetate [periplasm] <=> Acetate [cytoplasm]

7. Adenosylcobalamin diffusion extracellular to periplasm
   Adenosylcobalamin [extracellular] <=> Adenosylcobalamin [periplasm]

8. Adenosylcobalamin transport via ABC system, periplasmatic
   Adenosylcobalamin [periplasm] + ATP [cytoplasm] + H2O [cytoplasm] => Adenosylcobalamin [cytoplasm] + ADP [cytoplasm] + H+ [cytoplasm] + phosphate [cytoplasm]

9. 2-Oxoglutarate diffusion extracellular to periplasm
   2-Oxoglutarate [extracellular] <=> 2-Oxoglutarate [periplasm]

10. 2-oxoglutarate reversible transport via symport, periplasmatic
   2-Oxoglutarate [periplasm] + H+ [periplasm] <=> 2-Oxoglutarate [cytoplasm] + H+ [cytoplasm]

11. L-alanyl-L-aspartate diffusion extracellular to periplasm
   L-alanyl-L-aspartate [extracellular] <=> L-alanyl-L-aspartate [periplasm]

12. L-alanyl-L-aspartate transport via ABC system, periplasmatic
   L-alanyl-L-aspartate [periplasm] + ATP [cytoplasm] + H2O [cytoplasm] => ADP [cytoplasm] + L-alanyl-L-aspartate [cytoplasm] + H+ [cytoplasm] + phosphate [cytoplasm]

13. L-alanyl-L-glutamine diffusion extracellular to periplasm
   L-alanyl-L-glutamine [extracellular] <=> L-alanyl-L-glutamine [periplasm]

14. L-alanyl-L-glutamine transport via ABC system, periplasmatic
   L-alanyl-L-glutamine [periplasm] + ATP [cytoplasm] + H2O [cytoplasm] => ADP [cytoplasm] + L-alanyl-L-glutamine [cytoplasm] + H+ [cytoplasm] + phosphate [cytoplasm]

15. L-alanyl-L-glutamate diffusion extracellular to periplasm
   L-alanyl-L-glutamate [extracellular] <=> L-alanyl-L-glutamate [periplasm]

16. L-alanyl-L-glutamate transport via ABC system, periplasmatic
   L-alanyl-L-glutamate [periplasm] + ATP [cytoplasm] + H2O [cytoplasm] => ADP [cytoplasm] + L-alanyl-L-glutamate [cytoplasm] + H+ [cytoplasm] + phosphate [cytoplasm]

17. L-alanylglycine diffusion extracellular to periplasm
   L-alanylglycine [extracellular] <=> L-alanylglycine [periplasm]

18. L-alanylglycine transport via ABC system, periplasmatic
   L-alanylglycine [periplasm] + ATP [cytoplasm] + H2O [cytoplasm] => ADP [cytoplasm] + L-alanylglycine [cytoplasm] + H+ [cytoplasm] + phosphate [cytoplasm]

19. L-alanyl-L-histidine diffusion extracellular to periplasm
   L-alanyl-L-histidine [extracellular] <=> L-alanyl-L-histidine [periplasm]

20. L-alanyl-L-histidine transport via ABC system, periplasmatic
   L-alanyl-L-histidine [periplasm] + ATP [cytoplasm] + H2O [cytoplasm] => ADP [cytoplasm] + L-alanyl-L-histidine [cytoplasm] + H+ [cytoplasm] + phosphate [cytoplasm]

21. L-alanyl-L-leucine diffusion extracellular to periplasm
   L-alanyl-L-leucine [extracellular] <=> L-alanyl-L-leucine [periplasm]

22. L-alanyl-L-leucine transport via ABC system, periplasmatic
   L-alanyl-L-leucine [periplasm] + ATP [cytoplasm] + H2O [cytoplasm] => ADP [cytoplasm] + L-alanyl-L-leucine [cytoplasm] + H+ [cytoplasm] + phosphate [cytoplasm]

23. L-alanyl-L-threonine diffusion extracellular to periplasm
   L-alanyl-L-threonine [extracellular] <=> L-alanyl-L-threonine [periplasm]

24. L-alanyl-L-threonine transport via ABC system, periplasmatic
   L-alanyl-L-threonine [periplasm] + ATP [cytoplasm] + H2O [cytoplasm] => ADP [cytoplasm] + L-alanyl-L-threonine [cytoplasm] + H+ [cytoplasm] + phosphate [cytoplasm]

25. L-alanine diffusion extracellular to periplasm
   L-alanine [extracellular] <=> L-alanine [periplasm]

26. L-Alanine Reversible Transport via Proton Symport, periplasmatic
   L-alanine [periplasm] + H+ [periplasm] <=> L-alanine [cytoplasm] + H+ [cytoplasm]

27. 7-Amino Nitrozepam diffusion extracellular to periplasm
   7-Amino Nitrozepam [extracellular] <=> 7-Amino Nitrozepam [periplasm]

28. 7-Amino Nitrozepam transport, reversible, hypothetical reaction, periplasmatic
   7-Amino Nitrozepam [periplasm] <=> 7-Amino Nitrozepam [cytoplasm]

29. D-Arabinose diffusion extracellular to periplasm
   D-Arabinose [extracellular] <=> D-Arabinose [periplasm]

30. D-Arabinose transport via proton symport, periplasmatic
   D-Arabinose [periplasm] + H+ [periplasm] <=> D-Arabinose [cytoplasm] + H+ [cytoplasm]

31. L-arginine diffusion extracellular to periplasm
   L-arginine [extracellular] <=> L-arginine [periplasm]

32. L arginine transport in via proton symport, periplasmatic
   L-arginine [periplasm] + H+ [periplasm] => L-arginine [cytoplasm] + H+ [cytoplasm]

33. L-asparagine diffusion extracellular to periplasm
   L-asparagine [extracellular] <=> L-asparagine [periplasm]

34. L-asparagine reversible transport via proton symport, periplasmatic
   L-asparagine [periplasm] + H+ [periplasm] <=> L-asparagine [cytoplasm] + H+ [cytoplasm]

35. L-aspartate diffusion extracellular to periplasm
   L-aspartate [extracellular] <=> L-aspartate [periplasm]

36. L-aspartate reversible transport via proton symport, periplasmatic
   L-aspartate [periplasm] + H+ [periplasm] <=> L-aspartate [cytoplasm] + H+ [cytoplasm]

37. Biotin diffusion extracellular to periplasm
   Biotin [extracellular] <=> Biotin [periplasm]

38. butyrate diffusion extracellular to periplasm
   Butyrate [extracellular] <=> Butyrate [periplasm]

39. Butyrate Transport via Proton Symport, Reversible, periplasmatic
   Butyrate [periplasm] + H+ [periplasm] <=> Butyrate [cytoplasm] + H+ [cytoplasm]

40. Benzamide transport via proton symport, periplasm
   Benzamide [periplasm] + H+ [periplasm] <=> Benzamide [cytoplasm] + H+ [cytoplasm]

41. beta-glucuronidase reaction product export Benzoate, periplasmatic
   benzoate [cytoplasm] => benzoate [periplasm]

42. benzoate diffusion extracellular to periplasm
   benzoate [extracellular] <=> benzoate [periplasm]

43. chenodeoxycholate diffusion extracellular to periplasm
   chenodeoxycholate [extracellular] <=> chenodeoxycholate [periplasm]

44. calcium(2+) diffusion extracellular to periplasm, EC 3.6.3.8
   calcium(2+) [extracellular] <=> calcium(2+) [periplasm]

45. Calcium transport via proton antiport, irreversible, periplasmatic
   calcium(2+) [periplasm] + H+ [cytoplasm] => calcium(2+) [cytoplasm] + H+ [periplasm]

46. L-cysteinylglycine diffusion extracellular to periplasm
   L-cysteinylglycine [extracellular] <=> L-cysteinylglycine [periplasm]

47. L-cysteinylglycine transport via ABC system, periplasmatic
   ATP [cytoplasm] + L-cysteinylglycine [periplasm] + H2O [cytoplasm] => ADP [cytoplasm] + L-cysteinylglycine [cytoplasm] + H+ [cytoplasm] + phosphate [cytoplasm]

48. Chloramphenicol diffusion extracellular to periplasm
   Chloramphenicol [extracellular] <=> Chloramphenicol [periplasm]

49. Chloramphenicol transport, reversible, hypothetical reaction, periplasmatic
   Chloramphenicol [periplasm] <=> Chloramphenicol [cytoplasm]

50. Cholate diffusion extracellular to periplasm
   Cholate [extracellular] <=> Cholate [periplasm]

51. Chloride diffusion extracellular to periplasm
   Chloride [extracellular] <=> Chloride [periplasm]

52. Major Facilitator(MFS) TCDB:2.A.1.14.6, periplasmatic
   Chloride [periplasm] <=> Chloride [cytoplasm]

53. carbon dioxide diffusion extracellular to periplasm
   CO2 [extracellular] <=> CO2 [periplasm]

54. CO2 Transporter via Diffusion, periplasmatic
   CO2 [periplasm] <=> CO2 [cytoplasm]

55. Co2+ diffusion extracellular to periplasm
   Co2+ [extracellular] <=> Co2+ [periplasm]

56. cobalt transport in/out via permease (no H+), periplasmatic
   Co2+ [cytoplasm] <=> Co2+ [periplasm]

57. Cu2+ diffusion extracellular to periplasm
   Cu2+ [extracellular] <=> Cu2+ [periplasm]

58. Copper transport via ABC system, periplasmatic
   ATP [cytoplasm] + Cu2+ [periplasm] + H2O [cytoplasm] => ADP [cytoplasm] + Cu2+ [cytoplasm] + H+ [cytoplasm] + phosphate [cytoplasm]

59. L-cysteine diffusion extracellular to periplasm
   L-cysteine [extracellular] <=> L-cysteine [periplasm]

60. L-cysteine reversible transport via proton symport, periplasmatic
   L-cysteine [periplasm] + H+ [periplasm] <=> L-cysteine [cytoplasm] + H+ [cytoplasm]

61. Clonazepam diffusion extracellular to periplasm
   Clonazepam [extracellular] <=> Clonazepam [periplasm]

62. Clonazepam transport, reversible, hypothetical reaction, periplasmatic
   Clonazepam [periplasm] <=> Clonazepam [cytoplasm]

63. deoxycholic acid diffusion extracellular to periplasm
   deoxycholic acid [extracellular] <=> deoxycholic acid [periplasm]

64. glycochenodeoxycholate diffusion extracellular to periplasm
   glycochenodeoxycholate [extracellular] <=> glycochenodeoxycholate [periplasm]

65. Fe2+ diffusion extracellular to periplasm
   Fe2+ [extracellular] <=> Fe2+ [periplasm]

66. iron (II) transport via ABC system, periplasmatic
   ATP [cytoplasm] + Fe2+ [periplasm] + H2O [cytoplasm] => ADP [cytoplasm] + Fe2+ [cytoplasm] + H+ [cytoplasm] + phosphate [cytoplasm]

67. Fe3+ diffusion extracellular to periplasm
   Fe3+ [extracellular] <=> Fe3+ [periplasm]

68. iron (III) transport via ABC system, periplasmatic, EC 3.6.3.30
   ATP [cytoplasm] + Fe3+ [periplasm] + H2O [cytoplasm] => ADP [cytoplasm] + Fe3+ [cytoplasm] + H+ [cytoplasm] + phosphate [cytoplasm]

69. Folate diffusion extracellular to periplasm
   Folate [extracellular] <=> Folate [periplasm]

70. FOLt, periplasmatic
   Folate [periplasm] + H+ [periplasm] <=> Folate [cytoplasm] + H+ [cytoplasm]

71. Fumarate diffusion extracellular to periplasm
   Fumarate [extracellular] <=> Fumarate [periplasm]

72. fumarate reversible transport via symport, periplasmatic
   Fumarate [periplasm] + H+ [periplasm] <=> Fumarate [cytoplasm] + H+ [cytoplasm]

73. D-Galactose diffusion extracellular to periplasm
   D-Galactose [extracellular] <=> D-Galactose [periplasm]

74. D-Galactose Transport via Proton Symport, periplasmatic
   D-Galactose [periplasm] + 2 H+ [periplasm] <=> D-Galactose [cytoplasm] + 2 H+ [cytoplasm]

75. Glycocholate diffusion extracellular to periplasm
   glycocholate [extracellular] <=> glycocholate [periplasm]

76. D-gluconate diffusion extracellular to periplasm
   D-gluconate [extracellular] <=> D-gluconate [periplasm]

77. D-gluconate transport via proton symport, reversible, periplasmatic
   D-gluconate [periplasm] + H+ [periplasm] <=> D-gluconate [cytoplasm] + H+ [cytoplasm]

78. D-glucose diffusion extracellular to periplasm
   D-glucose [extracellular] <=> D-glucose [periplasm]

79. D-glucose transport in via proton symport, periplasmatic
   D-glucose [periplasm] + H+ [periplasm] => D-glucose [cytoplasm] + H+ [cytoplasm]

80. L-glutamine diffusion extracellular to periplasm
   L-glutamine [extracellular] <=> L-glutamine [periplasm]

81. L-glutamate diffusion extracellular to periplasm
   L-glutamate [extracellular] <=> L-glutamate [periplasm]

82. Na+/glutamate symport (reversible), periplasmatic
   L-glutamate [periplasm] + Sodium [periplasm] <=> L-glutamate [cytoplasm] + Sodium [cytoplasm]

83. Glycyl-L-asparagine diffusion extracellular to periplasm
   Glycyl-L-asparagine [extracellular] <=> Glycyl-L-asparagine [periplasm]

84. Glycyl-L-asparagine transport via ABC system, periplasmatic
   ATP [cytoplasm] + Glycyl-L-asparagine [periplasm] + H2O [cytoplasm] => ADP [cytoplasm] + Glycyl-L-asparagine [cytoplasm] + H+ [cytoplasm] + phosphate [cytoplasm]

85. Glycyl-L-aspartate diffusion extracellular to periplasm
   Glycyl-L-aspartate [extracellular] <=> Glycyl-L-aspartate [periplasm]

86. Glycyl-L-aspartate transport via ABC system, periplasmatic
   ATP [cytoplasm] + Glycyl-L-aspartate [periplasm] + H2O [cytoplasm] => ADP [cytoplasm] + Glycyl-L-aspartate [cytoplasm] + H+ [cytoplasm] + phosphate [cytoplasm]

87. glycine betaine diffusion extracellular to periplasm
   glycine betaine [extracellular] <=> glycine betaine [periplasm]

88. Glycine betaine transport via ABC system, periplasmatic
   ATP [cytoplasm] + glycine betaine [periplasm] + H2O [cytoplasm] => ADP [cytoplasm] + glycine betaine [cytoplasm] + H+ [cytoplasm] + phosphate [cytoplasm]

89. Gly-Cys diffusion extracellular to periplasm
   Gly-Cys [extracellular] <=> Gly-Cys [periplasm]

90. Gly-Cys ABC transporter, periplasmatic
   ATP [cytoplasm] + Gly-Cys [periplasm] + H2O [cytoplasm] => ADP [cytoplasm] + Gly-Cys [cytoplasm] + H+ [cytoplasm] + phosphate [cytoplasm]

91. Glycerol diffusion extracellular to periplasm
   Glycerol [extracellular] <=> Glycerol [periplasm]

92. Glycerol Transport via Channel, periplasmatic
   Glycerol [cytoplasm] <=> Glycerol [periplasm]

93. Glycyl-L-glutamine diffusion extracellular to periplasm
   Glycyl-L-glutamine [extracellular] <=> Glycyl-L-glutamine [periplasm]

94. Glycyl-L-glutamine transport via ABC system, periplasmatic
   ATP [cytoplasm] + Glycyl-L-glutamine [periplasm] + H2O [cytoplasm] => ADP [cytoplasm] + Glycyl-L-glutamine [cytoplasm] + H+ [cytoplasm] + phosphate [cytoplasm]

95. Glycyl-L-glutamate diffusion extracellular to periplasm
   Glycyl-L-glutamate [extracellular] <=> Glycyl-L-glutamate [periplasm]

96. Glycyl-L-glutamate transport via ABC system, periplasmatic
   ATP [cytoplasm] + Glycyl-L-glutamate [periplasm] + H2O [cytoplasm] => ADP [cytoplasm] + Glycyl-L-glutamate [cytoplasm] + H+ [cytoplasm] + phosphate [cytoplasm]

97. Glycylleucine diffusion extracellular to periplasm
   Glycylleucine [extracellular] <=> Glycylleucine [periplasm]

98. Transport of Glycylleucine by the Apical Pept1 Amino Acid Transporters, periplasmatic
   Glycylleucine [periplasm] + H+ [periplasm] => Glycylleucine [cytoplasm] + H+ [cytoplasm]

99. Glycyl-L-methionine diffusion extracellular to periplasm
   Glycyl-L-methionine [extracellular] <=> Glycyl-L-methionine [periplasm]

100. Glycyl-L-methionine transport via ABC system, periplasmatic
   ATP [cytoplasm] + Glycyl-L-methionine [periplasm] + H2O [cytoplasm] => ADP [cytoplasm] + Glycyl-L-methionine [cytoplasm] + H+ [cytoplasm] + phosphate [cytoplasm]

101. Glycylphenylalanine diffusion extracellular to periplasm
   Glycylphenylalanine [extracellular] <=> Glycylphenylalanine [periplasm]

102. Glycyl-L-phenylalanine transport via ABC system, periplasmatic
   ATP [cytoplasm] + Glycylphenylalanine [periplasm] + H2O [cytoplasm] => ADP [cytoplasm] + Glycylphenylalanine [cytoplasm] + H+ [cytoplasm] + phosphate [cytoplasm]

103. Glycylproline diffusion extracellular to periplasm
   Glycylproline [extracellular] <=> Glycylproline [periplasm]

104. Glycyl-L-proline transport via ABC system, periplasmatic
   ATP [cytoplasm] + Glycylproline [periplasm] + H2O [cytoplasm] => ADP [cytoplasm] + Glycylproline [cytoplasm] + H+ [cytoplasm] + phosphate [cytoplasm]

105. Glycyl-L-tyrosine diffusion extracellular to periplasm
   Glycyl-L-tyrosine [extracellular] <=> Glycyl-L-tyrosine [periplasm]

106. Glycyl-L-tyrosine transport via ABC system, periplasmatic
   ATP [cytoplasm] + Glycyl-L-tyrosine [periplasm] + H2O [cytoplasm] => ADP [cytoplasm] + Glycyl-L-tyrosine [cytoplasm] + H+ [cytoplasm] + phosphate [cytoplasm]

107. Glycine diffusion extracellular to periplasm
   Glycine [extracellular] <=> Glycine [periplasm]

108. Water diffusion extracellular to periplasm
   H2O [extracellular] <=> H2O [periplasm]

109. H2O Transport via Diffusion, periplasmatic
   H2O [periplasm] <=> H2O [cytoplasm]

110. Hydrogen sulfide diffusion extracellular to periplasm
   Hydrogen sulfide [extracellular] <=> Hydrogen sulfide [periplasm]

111. h2s transport (diffusion), periplasmatic
   Hydrogen sulfide [periplasm] <=> Hydrogen sulfide [cytoplasm]

112. L-histidine diffusion extracellular to periplasm
   L-histidine [extracellular] <=> L-histidine [periplasm]

113. L-histidine reversible transport via proton symport, periplasmatic
   H+ [periplasm] + L-histidine [periplasm] <=> H+ [cytoplasm] + L-histidine [cytoplasm]

114. Hypoxanthine diffusion extracellular to periplasm
   Hypoxanthine [extracellular] <=> Hypoxanthine [periplasm]

115. Hypoxanthine Transport, periplasmatic
   Hypoxanthine [periplasm] <=> Hypoxanthine [cytoplasm]

116. proton diffusion extracellular to periplasm
   H+ [extracellular] <=> H+ [periplasm]

117. L-isoleucine diffusion extracellular to periplasm
   L-isoleucine [extracellular] <=> L-isoleucine [periplasm]

118. L-isoleucine reversible transport via proton symport, periplasmatic
   H+ [periplasm] + L-isoleucine [periplasm] <=> H+ [cytoplasm] + L-isoleucine [cytoplasm]

119. potassium diffusion extracellular to periplasm
   potassium [extracellular] <=> potassium [periplasm]

120. potassium transport via uniport reversible (facilitated diffusion), periplasmatic
   potassium [periplasm] <=> potassium [cytoplasm]

121. ZN2t4, periplasmatic
   H+ [periplasm] + potassium [periplasm] + Zinc [cytoplasm] <=> H+ [cytoplasm] + potassium [cytoplasm] + Zinc [periplasm]

122. Zinc diffusion extracellular to periplasm
   Zinc [extracellular] <=> Zinc [periplasm]

123. L-lactate diffusion extracellular to periplasm
   L-lactate [extracellular] <=> L-lactate [periplasm]

124. L-Lactate Reversible Transport via Proton Symport, periplasmatic
   H+ [periplasm] + L-lactate [periplasm] <=> H+ [cytoplasm] + L-lactate [cytoplasm]

125. L-leucine diffusion extracellular to periplasm
   L-leucine [extracellular] <=> L-leucine [periplasm]

126. L-leucine reversible transport via proton symport, periplasmatic
   H+ [periplasm] + L-leucine [periplasm] <=> H+ [cytoplasm] + L-leucine [cytoplasm]

127. L-lysine diffusion extracellular to periplasm
   L-lysine [extracellular] <=> L-lysine [periplasm]

128. L-lysine transport out via proton antiport (cytoplasm to extracellular), periplasmatic
   H+ [periplasm] + L-lysine [cytoplasm] => H+ [cytoplasm] + L-lysine [periplasm]

129. Glycodeoxycholic Acid diffusion extracellular to periplasm
   Glycodeoxycholic Acid [extracellular] <=> Glycodeoxycholic Acid [periplasm]

130. (S)-malate(2-) diffusion extracellular to periplasm
   L-malate [extracellular] <=> L-malate [periplasm]

131. na1[c]/malate symporter, periplasmatic
   L-malate [periplasm] + Sodium [periplasm] <=> L-malate [cytoplasm] + Sodium [cytoplasm]

132. L-malate reversible transport via proton symport, periplasmatic
   H+ [periplasm] + L-malate [periplasm] <=> H+ [cytoplasm] + L-malate [cytoplasm]

133. L-methionyl-L-alanine diffusion extracellular to periplasm
   L-methionyl-L-alanine [extracellular] <=> L-methionyl-L-alanine [periplasm]

134. L-methionyl-L-alanine transport via ABC system, periplasmatic
   ATP [cytoplasm] + H2O [cytoplasm] + L-methionyl-L-alanine [periplasm] => ADP [cytoplasm] + H+ [cytoplasm] + L-methionyl-L-alanine [cytoplasm] + phosphate [cytoplasm]

135. L-methionine-R-sulfoxide diffusion extracellular to periplasm
   L-methionine-R-sulfoxide [extracellular] <=> L-methionine-R-sulfoxide [periplasm]

136. L-methionine R-oxide transport via ABC system, periplasmatic
   ATP [cytoplasm] + H2O [cytoplasm] + L-methionine-R-sulfoxide [periplasm] => ADP [cytoplasm] + H+ [cytoplasm] + L-methionine-R-sulfoxide [cytoplasm] + phosphate [cytoplasm]

137. L-Methionine Sulfoxide diffusion extracellular to periplasm
   L-Methionine Sulfoxide [extracellular] <=> L-Methionine Sulfoxide [periplasm]

138. L-methionine S-oxide transport via ABC system, periplasmatic
   ATP [cytoplasm] + H2O [cytoplasm] + L-Methionine Sulfoxide [periplasm] => ADP [cytoplasm] + H+ [cytoplasm] + L-Methionine Sulfoxide [cytoplasm] + phosphate [cytoplasm]

139. D-Methionine diffusion extracellular to periplasm
   D-Methionine [extracellular] <=> D-Methionine [periplasm]

140. D-methionine transport via ABC system, periplasmatic
   ATP [cytoplasm] + H2O [cytoplasm] + D-Methionine [periplasm] => ADP [cytoplasm] + H+ [cytoplasm] + D-Methionine [cytoplasm] + phosphate [cytoplasm]

141. L-methionine diffusion extracellular to periplasm
   L-methionine [extracellular] <=> L-methionine [periplasm]

142. L-methionine transport via ABC system, periplasmatic
   ATP [cytoplasm] + H2O [cytoplasm] + L-methionine [periplasm] => ADP [cytoplasm] + H+ [cytoplasm] + L-methionine [cytoplasm] + phosphate [cytoplasm]

143. magnesium diffusion extracellular to periplasm
   magnesium [extracellular] <=> magnesium [periplasm]

144. magnesium transport via ABC system, periplasmatic
   ATP [cytoplasm] + H2O [cytoplasm] + magnesium [periplasm] => ADP [cytoplasm] + H+ [cytoplasm] + magnesium [cytoplasm] + phosphate [cytoplasm]

145. magnesium transport in/out via permease (no H+), periplasmatic
   magnesium [cytoplasm] <=> magnesium [periplasm]

146. Menaquinone Secretion/ Uptake (Menaquinone 8), periplasmatic
   Menaquinone 8 [cytoplasm] <=> Menaquinone 8 [periplasm]

147. Menaquinone 8 diffusion extracellular to periplasm
   Menaquinone 8 [extracellular] <=> Menaquinone 8 [periplasm]

148. Mn2+ diffusion extracellular to periplasm
   Mn2+ [extracellular] <=> Mn2+ [periplasm]

149. manganese transport in via proton symport, periplasmatic
   H+ [periplasm] + Mn2+ [periplasm] => H+ [cytoplasm] + Mn2+ [cytoplasm]

150. Sodium diffusion extracellular to periplasm
   Sodium [extracellular] <=> Sodium [periplasm]

151. nark, periplasmatic
   Nitrite [cytoplasm] => Nitrite [periplasm]

152. Nitrite diffusion extracellular to periplasm
   Nitrite [extracellular] <=> Nitrite [periplasm]

153. sodium transport out via proton antiport, periplasmatic
   H+ [periplasm] + Sodium [cytoplasm] => H+ [cytoplasm] + Sodium [periplasm]

154. Nicotinamide transport by proton symport reversible, periplasmatic
   H+ [cytoplasm] + Nicotinamide [cytoplasm] <=> H+ [periplasm] + Nicotinamide [periplasm]

155. Nicotinamide diffusion extracellular to periplasm
   Nicotinamide [extracellular] <=> Nicotinamide [periplasm]

156. Nitrosochloramphenicol diffusion extracellular to periplasm
   Nitrosochloramphenicol [extracellular] <=> Nitrosochloramphenicol [periplasm]

157. Nitrosochloramphenicol transport, reversible, hypothetical reaction, periplasmatic
   Nitrosochloramphenicol [periplasm] <=> Nitrosochloramphenicol [cytoplasm]

158. Transport of Ammonium ion, periplasmatic
   Ammonium [periplasm] <=> Ammonium [cytoplasm]

159. Ammonium diffusion extracellular to periplasm
   Ammonium [extracellular] <=> Ammonium [periplasm]

160. nickel diffusion extracellular to periplasm
   nickel [extracellular] <=> nickel [periplasm]

161. nickel transport via ABC system, periplasmatic
   ATP [cytoplasm] + H2O [cytoplasm] + nickel [periplasm] => ADP [cytoplasm] + H+ [cytoplasm] + nickel [cytoplasm] + phosphate [cytoplasm]

162. Nitrazepam, Benzalin, Neozepam diffusion extracellular to periplasm
   Nitrazepam, Benzalin, Neozepam [extracellular] <=> Nitrazepam, Benzalin, Neozepam [periplasm]

163. Nitrazepam transport, reversible, hypothetical reaction, periplasmatic
   Nitrazepam, Benzalin, Neozepam [periplasm] <=> Nitrazepam, Benzalin, Neozepam [cytoplasm]

164. O2 transport in via diffusion, periplasmatic
   O2 [periplasm] => O2 [cytoplasm]

165. O2 diffusion extracellular to periplasm
   O2 [extracellular] <=> O2 [periplasm]

166. Protoheme diffusion extracellular to periplasm
   Protoheme [extracellular] <=> Protoheme [periplasm]

167. Heme transport via ABC system, periplasmatic
   ATP [cytoplasm] + H2O [cytoplasm] + Protoheme [periplasm] => ADP [cytoplasm] + H+ [cytoplasm] + Protoheme [cytoplasm] + phosphate [cytoplasm]

168. L-phenylalanine diffusion extracellular to periplasm
   L-phenylalanine [extracellular] <=> L-phenylalanine [periplasm]

169. L-phenylalanine reversible transport via proton symport, periplasmatic
   H+ [periplasm] + L-phenylalanine [periplasm] <=> H+ [cytoplasm] + L-phenylalanine [cytoplasm]

170. Pimelate diffusion extracellular to periplasm
   Pimelate [extracellular] <=> Pimelate [periplasm]

171. pimelate transport via diffusion, reversible, periplasmatic
   Pimelate [periplasm] <=> Pimelate [cytoplasm]

172. Transport of Orthophosphate, periplasmatic
   H+ [periplasm] + phosphate [periplasm] <=> H+ [cytoplasm] + phosphate [cytoplasm]

173. hydrogenphosphate diffusion extracellular to periplasm
   phosphate [extracellular] <=> phosphate [periplasm]

174. (R)-Pantothenate diffusion extracellular to periplasm
   (R)-Pantothenate [extracellular] <=> (R)-Pantothenate [periplasm]

175. Pantothenate sodium symporter, periplasmatic
   Sodium [periplasm] + (R)-Pantothenate [periplasm] => Sodium [cytoplasm] + (R)-Pantothenate [cytoplasm]

176. Diphosphate export via proton symport, periplasmatic
   H+ [cytoplasm] + Diphosphate [cytoplasm] => H+ [periplasm] + Diphosphate [periplasm]

177. Diphosphate diffusion extracellular to periplasm
   Diphosphate [extracellular] <=> Diphosphate [periplasm]

178. L-proline diffusion extracellular to periplasm
   L-proline [extracellular] <=> L-proline [periplasm]

179. Transport of Proline via Pat4, periplasmatic
   L-proline [periplasm] <=> L-proline [cytoplasm]

180. L-proline transport via ABC system, periplasmatic
   ATP [cytoplasm] + H2O [cytoplasm] + L-proline [periplasm] => ADP [cytoplasm] + H+ [cytoplasm] + phosphate [cytoplasm] + L-proline [cytoplasm]

181. L proline transport in via proton symport, periplasmatic
   H+ [periplasm] + L-proline [periplasm] => H+ [cytoplasm] + L-proline [cytoplasm]

182. Na+/Proline-L Symporter, periplasmatic
   Sodium [periplasm] + L-proline [periplasm] => Sodium [cytoplasm] + L-proline [cytoplasm]

183. Putrescine diffusion extracellular to periplasm
   Putrescine [extracellular] <=> Putrescine [periplasm]

184. putrescine transport in via proton symport, periplasmatic
   H+ [periplasm] + Putrescine [periplasm] => H+ [cytoplasm] + Putrescine [cytoplasm]

185. Pyridoxine diffusion extracellular to periplasm
   Pyridoxine [extracellular] <=> Pyridoxine [periplasm]

186. Pyridoxine transport via ECF transporter, periplasmatic
   ATP [cytoplasm] + H2O [cytoplasm] + Pyridoxine [periplasm] => ADP [cytoplasm] + H+ [cytoplasm] + phosphate [cytoplasm] + Pyridoxine [cytoplasm]

187. pyruvate diffusion extracellular to periplasm
   Pyruvate [extracellular] <=> Pyruvate [periplasm]

188. Transport of Pyruvate Reversible via Proton Symport, periplasmatic
   H+ [periplasm] + Pyruvate [periplasm] <=> H+ [cytoplasm] + Pyruvate [cytoplasm]

189. Riboflavin diffusion extracellular to periplasm
   Riboflavin [extracellular] <=> Riboflavin [periplasm]

190. riboflavin transport in via proton symport reversible, periplasmatic
   H+ [periplasm] + Riboflavin [periplasm] <=> H+ [cytoplasm] + Riboflavin [cytoplasm]

191. L-serine diffusion extracellular to periplasm
   L-serine [extracellular] <=> L-serine [periplasm]

192. Major Facilitator (Mfs) Tcdb:2.A.18.8.1, periplasmatic
   H+ [periplasm] + L-serine [periplasm] => H+ [cytoplasm] + L-serine [cytoplasm]

193. Major Facilitator (Mfs) Tcdb:2.A.1.44.1, periplasmatic
   L-serine [periplasm] <=> L-serine [cytoplasm]

194. sulfate diffusion extracellular to periplasm
   sulfate [extracellular] <=> sulfate [periplasm]

195. sulfate transport in via proton symport, periplasmatic
   H+ [periplasm] + sulfate [periplasm] <=> H+ [cytoplasm] + sulfate [cytoplasm]

196. Spermidine diffusion extracellular to periplasm
   Spermidine [extracellular] <=> Spermidine [periplasm]

197. spermidine transport via ABC system, periplasmatic, EC 3.6.3.31
   ATP [cytoplasm] + H2O [cytoplasm] + Spermidine [periplasm] => ADP [cytoplasm] + H+ [cytoplasm] + phosphate [cytoplasm] + Spermidine [cytoplasm]

198. Succinate diffusion extracellular to periplasm
   Succinate [extracellular] <=> Succinate [periplasm]

199. succinate transport via proton symport, periplasmatic
   H+ [periplasm] + Succinate [periplasm] <=> H+ [cytoplasm] + Succinate [cytoplasm]

200. Taurine diffusion extracellular to periplasm
   Taurine [extracellular] <=> Taurine [periplasm]

201. Taurocholate diffusion extracellular to periplasm
   taurocholate [extracellular] <=> taurocholate [periplasm]

202. taurochenodeoxycholate diffusion extracellular to periplasm
   taurochenodeoxycholate [extracellular] <=> taurochenodeoxycholate [periplasm]

203. Taurodeoxycholic acid diffusion extracellular to periplasm
   Taurodeoxycholic acid [extracellular] <=> Taurodeoxycholic acid [periplasm]

204. Thiamin diffusion extracellular to periplasm
   Thiamin [extracellular] <=> Thiamin [periplasm]

205. Thiamine Transport in via Proton Antiport, periplasmatic
   H+ [cytoplasm] + Thiamin [periplasm] <=> H+ [periplasm] + Thiamin [cytoplasm]

206. Thymidine diffusion extracellular to periplasm
   Thymidine [extracellular] <=> Thymidine [periplasm]

207. Thymidine Transport in via Proton Symport Reversible, periplasmatic
   H+ [periplasm] + Thymidine [periplasm] <=> H+ [cytoplasm] + Thymidine [cytoplasm]

208. Urea diffusion extracellular to periplasm
   Urea [extracellular] <=> Urea [periplasm]

209. Urea Transport via Facilitate Diffusion, periplasmatic
   Urea [periplasm] <=> Urea [cytoplasm]

210. L-valine diffusion extracellular to periplasm
   L-valine [extracellular] <=> L-valine [periplasm]

211. L-valine reversible transport via proton symport, periplasmatic
   H+ [periplasm] + L-valine [periplasm] <=> H+ [cytoplasm] + L-valine [cytoplasm]

Subsystem: Transport, periplasmatic